Microbial metabolism in diverse environments - Novosphingobium sp. ES2-1 (part 3 of 3)
KEGG pathway novo01120
Organism: Novosphingobium sp. ES2-1 (Prokaryotes > Bacteria > Alphaproteobacteria > Novosphingobium)
The steps and any description are KEGG's general ones. This genome's genes are matched to them by orthology.
Only part of this genome's gene assignments is listed here.

[Further reactions]
4-Hydroxy-3-methoxy-benzaldehyde <=> Vanillate. 4-Hydroxy-3-methoxy-benzaldehyde + NAD+ + H2O <=> Vanillate + NADH + H+ (R05699, EC 1.2.1.67). Catalysed by vanillin dehydrogenase: IM701_21090.
Vanillate <=> 3,4-Dihydroxybenzoate. Vanillate + Tetrahydrofolate <=> 3,4-Dihydroxybenzoate + 5-Methyltetrahydrofolate (R10136, EC 2.1.1.341). Catalysed by vanillate/3-O-methylgallate O-demethylase: IM701_13020.
D-Allose 6-phosphate <=> D-Allulose 6-phosphate (R09030, EC 5.3.1.6). Catalysed by ribose 5-phosphate isomerase B: rpiB.
3-Hydroxy-3-(4-methylpent-3-en-1-yl)glutaryl-CoA <=> 7-Methyl-3-oxo-6-octenoyl-CoA. 3-Hydroxy-3-(4-methylpent-3-en-1-yl)glutaryl-CoA <=> 7-Methyl-3-oxo-6-octenoyl-CoA + Acetate (R08090, EC 4.1.3.4). Catalysed by hydroxymethylglutaryl-CoA lyase: IM701_00075.
7-Methyl-3-oxo-6-octenoyl-CoA <=> 5-Methylhex-4-enoyl-CoA + Acetyl-CoA. 7-Methyl-3-oxo-6-octenoyl-CoA + CoA <=> 5-Methylhex-4-enoyl-CoA + Acetyl-CoA (R08091, EC 2.3.1.16). Catalysed by acetyl-CoA acyltransferase: IM701_04010, IM701_12120, IM701_15485, IM701_15525, IM701_20405, IM701_20440.
(2E)-5-Methylhexa-2,4-dienoyl-CoA <=> 3-Hydroxy-5-methylhex-4-enoyl-CoA. (2E)-5-Methylhexa-2,4-dienoyl-CoA + H2O <=> 3-Hydroxy-5-methylhex-4-enoyl-CoA (R08093, EC 4.2.1.17). Catalysed by enoyl-CoA hydratase: IM701_12155.
5-Methyl-3-oxo-4-hexenoyl-CoA <=> 3-Methylcrotonyl-CoA. 5-Methyl-3-oxo-4-hexenoyl-CoA + CoA <=> 3-Methylcrotonyl-CoA + Acetyl-CoA (R08095, EC 2.3.1.16). Catalysed by acetyl-CoA acyltransferase: IM701_04010, IM701_12120, IM701_15485, IM701_15525, IM701_20405, IM701_20440.
4-Hydroxyphenylglyoxylate <=> 4-Hydroxybenzaldehyde. 4-Hydroxyphenylglyoxylate <=> 4-Hydroxybenzaldehyde + CO2 (R02672, EC 4.1.1.7). Catalysed by benzoylformate decarboxylase: IM701_09465.
(+)-exo-5-Hydroxycamphor <=> (+)-Bornane-2,5-dione. (+)-exo-5-Hydroxycamphor + NAD+ <=> (+)-Bornane-2,5-dione + NADH + H+ (R10021, EC 1.1.1.327). Catalysed by 5-exo-hydroxycamphor dehydrogenase: IM701_19235.
[(1R)-2,2,3-Trimethyl-5-oxocyclopent-3-enyl]acetyl-CoA <=> [(2R)-3,3,4-Trimethyl-6-oxo-3,6-dihydro-1H-pyran-2-yl]acetyl-CoA. [(1R)-2,2,3-Trimethyl-5-oxocyclopent-3-enyl]acetyl-CoA + Oxygen + NADPH + H+ <=> [(2R)-3,3,4-Trimethyl-6-oxo-3,6-dihydro-1H-pyran-2-yl]acetyl-CoA + NADP+ + H2O (R10044, EC 1.14.13.160). Catalysed by (2,2,3-trimethyl-5-oxocyclopent-3-enyl)acetyl-CoA 1,5-monooxygenase: IM701_19250.
O-Phospho-L-serine <=> 3-Phosphonooxypyruvate. O-Phospho-L-serine + 2-Oxoglutarate <=> 3-Phosphonooxypyruvate + L-Glutamate (R04173, EC 2.6.1.52). Catalysed by phosphoserine aminotransferase: IM701_01395.
2,3,4,5-Tetrahydrodipicolinate <=> (2S,4S)-4-Hydroxy-2,3,4,5-tetrahydrodipicolinate. 2,3,4,5-Tetrahydrodipicolinate + NAD+ + H2O <=> (2S,4S)-4-Hydroxy-2,3,4,5-tetrahydrodipicolinate + NADH + H+ (R04198, EC 1.17.1.8). Catalysed by 4-hydroxy-tetrahydrodipicolinate reductase: IM701_14635.
2,3,4,5-Tetrahydrodipicolinate <=> (2S,4S)-4-Hydroxy-2,3,4,5-tetrahydrodipicolinate. 2,3,4,5-Tetrahydrodipicolinate + NADP+ + H2O <=> (2S,4S)-4-Hydroxy-2,3,4,5-tetrahydrodipicolinate + NADPH + H+ (R04199, EC 1.17.1.8). Catalysed by 4-hydroxy-tetrahydrodipicolinate reductase: IM701_14635.
Protoanemonin <=> cis-Acetylacrylate. Protoanemonin + H2O <=> cis-Acetylacrylate (R05510, EC 3.1.1.45). Catalysed by carboxymethylenebutenolidase: IM701_15305.
2-Hydroxy-2-hydropyrone-4,6-dicarboxylate <=> 2-Pyrone-4,6-dicarboxylate. 2-Hydroxy-2-hydropyrone-4,6-dicarboxylate + NAD+ <=> 2-Pyrone-4,6-dicarboxylate + NADH + H+ (R04278, EC 1.1.1.312). Catalysed by 2-hydroxy-4-carboxymuconate semialdehyde hemiacetal dehydrogenase: IM701_02465.
2-Pyrone-4,6-dicarboxylate <=> (1E)-4-Oxobut-1-ene-1,2,4-tricarboxylate. 2-Pyrone-4,6-dicarboxylate + H2O <=> (1E)-4-Oxobut-1-ene-1,2,4-tricarboxylate (R04277, EC 3.1.1.57). Catalysed by 2-pyrone-4,6-dicarboxylate lactonase: IM701_02425.
2-Hydroxy-2-hydropyrone-4,6-dicarboxylate <=> 2-Pyrone-4,6-dicarboxylate. 2-Hydroxy-2-hydropyrone-4,6-dicarboxylate + NADP+ <=> 2-Pyrone-4,6-dicarboxylate + NADPH + H+ (R04279, EC 1.1.1.312). Catalysed by 2-hydroxy-4-carboxymuconate semialdehyde hemiacetal dehydrogenase: IM701_02465.
2,3,4,5-Tetrahydrodipicolinate <=> N-Succinyl-2-L-amino-6-oxoheptanedioate. Succinyl-CoA + 2,3,4,5-Tetrahydrodipicolinate + H2O <=> CoA + N-Succinyl-2-L-amino-6-oxoheptanedioate (R04365, EC 2.3.1.117). Catalysed by 2,3,4,5-tetrahydropyridine-2,6-dicarboxylate N-succinyltransferase: dapD (IM701_08605).
N-Succinyl-LL-2,6-diaminoheptanedioate <=> N-Succinyl-2-L-amino-6-oxoheptanedioate. N-Succinyl-LL-2,6-diaminoheptanedioate + 2-Oxoglutarate <=> N-Succinyl-2-L-amino-6-oxoheptanedioate + L-Glutamate (R04475, EC 2.6.1.17). Catalysed by acetylornithine/N-succinyldiaminopimelate aminotransferase: IM701_02825; N-succinyldiaminopimelate aminotransferase: IM701_16640.
4-Carboxy-4-hydroxy-2-oxoadipate <=> (1E,3E)-4-Hydroxybuta-1,3-diene-1,2,4-tricarboxylate. 4-Carboxy-4-hydroxy-2-oxoadipate <=> (1E)-4-Oxobut-1-ene-1,2,4-tricarboxylate + H2O (R04478, EC 4.2.1.83). Catalysed by 4-oxalmesaconate hydratase: IM701_02450, IM701_20815.
(1E,3E)-4-Hydroxybuta-1,3-diene-1,2,4-tricarboxylate <=> (1E)-4-Oxobut-1-ene-1,2,4-tricarboxylate. (1E)-4-Oxobut-1-ene-1,2,4-tricarboxylate <=> (1E,3E)-4-Hydroxybuta-1,3-diene-1,2,4-tricarboxylate (R07839, EC 5.3.2.8). Catalysed by 4-oxalomesaconate tautomerase: IM701_02430.
cis-4-Carboxymethylenebut-2-en-4-olide <=> 2-Maleylacetate. cis-4-Carboxymethylenebut-2-en-4-olide + H2O <=> 2-Maleylacetate (R03893, EC 3.1.1.45). Catalysed by carboxymethylenebutenolidase: IM701_15305.
1,1-Dichloro-2-(dihydroxy-4'-chlorophenyl)-2-(4'-chlorophenyl)ethylene <=> 6-Oxo-2-hydroxy-7-(4'-chlorophenyl)-3,8,8-trichloroocta-2E,4E,7E-trienoate. 1,1-Dichloro-2-(dihydroxy-4'-chlorophenyl)-2-(4'-chlorophenyl)ethylene + Oxygen <=> 6-Oxo-2-hydroxy-7-(4'-chlorophenyl)-3,8,8-trichloroocta-2E,4E,7E-trienoate (R05256, EC 1.13.11.-). Catalysed by biphenyl-2,3-diol 1,2-dioxygenase: IM701_20340.
3-Sulfocatechol <=> 2-Hydroxymuconate. 3-Sulfocatechol + Oxygen + H2O <=> 2-Hydroxymuconate + Sulfite (R07795, EC 1.13.11.2). Catalysed by catechol 2,3-dioxygenase: IM701_20995.
Ethanol <=> Acetaldehyde. Ethanol + 2 Ferricytochrome c <=> 2 Ferrocytochrome c + Acetaldehyde + 2 H+ (R05198, EC 1.1.2.8). Catalysed by alcohol dehydrogenase (cytochrome c): IM701_17325.
2-Chloroethanol <=> Chloroacetaldehyde. 2-Chloroethanol + 2 Ferricytochrome c <=> Chloroacetaldehyde + 2 Ferrocytochrome c + 2 H+ (R05285, EC 1.1.2.8). Catalysed by alcohol dehydrogenase (cytochrome c): IM701_17325.
Chloroacetaldehyde <=> Chloroacetic acid. Chloroacetaldehyde + NAD+ + H2O <=> Chloroacetic acid + NADH + H+ (R05286, EC 1.2.1.3). Catalysed by aldehyde dehydrogenase (NAD+): IM701_05120, IM701_11195, IM701_16415.
Chloroacetic acid <=> Glycolate. Chloroacetic acid + H2O <=> Glycolate + Hydrochloric acid (R05287, EC 3.8.1.2). Catalysed by 2-haloacid dehalogenase: IM701_16365, IM701_16620.
trans-3-Chloro-2-propene-1-ol <=> trans-3-Chloroallyl aldehyde. trans-3-Chloro-2-propene-1-ol + NAD+ <=> trans-3-Chloroallyl aldehyde + NADH + H+ (R05233, EC 1.1.1.1). Catalysed by S-(hydroxymethyl)glutathione dehydrogenase / alcohol dehydrogenase: IM701_03645, IM701_12085, IM701_18050.
trans-3-Chloroallyl aldehyde <=> trans-3-Chloroacrylic acid. trans-3-Chloroallyl aldehyde + H2O <=> trans-3-Chloroacrylic acid + 2 H+ (R05237, EC 1.2.1.3). Catalysed by aldehyde dehydrogenase (NAD+): IM701_05120, IM701_11195, IM701_16415.
cis-3-Chloro-2-propene-1-ol <=> cis-3-Chloroallyl aldehyde. cis-3-Chloro-2-propene-1-ol + NAD+ <=> cis-3-Chloroallyl aldehyde + NADH + H+ (R05234, EC 1.1.1.1). Catalysed by S-(hydroxymethyl)glutathione dehydrogenase / alcohol dehydrogenase: IM701_03645, IM701_12085, IM701_18050.
cis-3-Chloroallyl aldehyde <=> cis-3-Chloroacrylic acid. cis-3-Chloroallyl aldehyde + H2O <=> cis-3-Chloroacrylic acid + 2 H+ (R05238, EC 1.2.1.3). Catalysed by aldehyde dehydrogenase (NAD+): IM701_05120, IM701_11195, IM701_16415.
Fluorene <=> Fluoren-9-ol. Fluorene + Oxygen + NADH + H+ <=> Fluoren-9-ol + NAD+ + H2O (R05422, EC 1.14.12.12). Catalysed by naphthalene 1,2-dioxygenase subunit alpha: IM701_21205.
Fluorene <=> (+)-(3S,4R)-cis-3,4-Dihydroxy-3,4-dihydrofluorene. Fluorene + Oxygen + NADH + H+ <=> (+)-(3S,4R)-cis-3,4-Dihydroxy-3,4-dihydrofluorene + NAD+ (R05423, EC 1.14.12.12). Catalysed by naphthalene 1,2-dioxygenase subunit alpha: IM701_21205.
Ethylbenzene <=> Styrene. Ethylbenzene <=> Styrene + 2 H+ (R05424, EC 1.14.12.12). Catalysed by naphthalene 1,2-dioxygenase subunit alpha: IM701_21205.
3-Vinylcatechol <=> 2-Hydroxy-6-oxoocta-2,4,7-trienoate. 3-Vinylcatechol + Oxygen <=> 2-Hydroxy-6-oxoocta-2,4,7-trienoate (R05404, EC 1.13.11.2). Catalysed by catechol 2,3-dioxygenase: IM701_20995.
2-Hydroxy-6-oxoocta-2,4,7-trienoate <=> 2-Hydroxy-2,4-pentadienoate + Acrylic acid. 2-Hydroxy-6-oxoocta-2,4,7-trienoate + H2O <=> 2-Hydroxy-2,4-pentadienoate + Acrylic acid (R05362, EC 3.7.1.9). Catalysed by 2-hydroxymuconate-semialdehyde hydrolase: IM701_21000.
Ethylbenzene <=> (S)-1-Phenylethanol. Ethylbenzene + Oxygen + NADH + H+ <=> (S)-1-Phenylethanol + NAD+ + H2O (R05425, EC 1.14.12.12). Catalysed by naphthalene 1,2-dioxygenase subunit alpha: IM701_21205.
Acetophenone <=> 2-Hydroxyacetophenone. 2 Acetophenone + Oxygen <=> 2 2-Hydroxyacetophenone (R05427, EC 1.14.12.12). Catalysed by naphthalene 1,2-dioxygenase subunit alpha: IM701_21205.
Benzoylacetyl-CoA <=> Benzoyl-CoA. Benzoylacetyl-CoA + CoA <=> Benzoyl-CoA + Acetyl-CoA (R05506, EC 2.3.1.16). Catalysed by acetyl-CoA acyltransferase: IM701_04010, IM701_12120, IM701_15485, IM701_15525, IM701_20405, IM701_20440.
(S)-1-Phenylethanol <=> Acetophenone. (S)-1-Phenylethanol + Oxygen + NADH + H+ <=> Acetophenone + NAD+ + 2 H2O (R05426, EC 1.14.12.12). Catalysed by naphthalene 1,2-dioxygenase subunit alpha: IM701_21205.
3-(3-Hydroxyphenyl)propanoic acid <=> 3-(2,3-Dihydroxyphenyl)propanoate. 3-(3-Hydroxyphenyl)propanoic acid + Oxygen + NADH + H+ <=> 3-(2,3-Dihydroxyphenyl)propanoate + H2O + NAD+ (R06786, EC 1.14.13.127). Catalysed by 3-(3-hydroxy-phenyl)propionate hydroxylase: IM701_15820.
Phenylpropanoate <=> cis-3-(Carboxy-ethyl)-3,5-cyclo-hexadiene-1,2-diol. Phenylpropanoate + Oxygen + NADH + H+ <=> cis-3-(Carboxy-ethyl)-3,5-cyclo-hexadiene-1,2-diol + NAD+ (R06782, EC 1.14.12.19). Catalysed by 3-phenylpropionate/trans-cinnamate dioxygenase ferredoxin reductase component: IM701_00270, IM701_20840; 3-phenylpropionate/trans-cinnamate dioxygenase ferredoxin component: IM701_16865.
Ethylbenzene <=> cis-1,2-Dihydro-3-ethylcatechol. Ethylbenzene + Oxygen + NADH + H+ <=> cis-1,2-Dihydro-3-ethylcatechol + NAD+ (R05440, EC 1.14.12.-). Catalysed by ethylbenzene dioxygenase subunit alpha: IM701_20860; ethylbenzene dioxygenase subunit beta: IM701_20865.
4-Chlorocatechol <=> 5-Chloro-2-hydroxymuconic semialdehyde. 4-Chlorocatechol + Oxygen <=> 5-Chloro-2-hydroxymuconic semialdehyde (R05406, EC 1.13.11.2). Catalysed by catechol 2,3-dioxygenase: IM701_20995.
cis-2-Chloro-4-carboxymethylenebut-2-en-1,4-olide <=> 2-Chloromaleylacetate. cis-2-Chloro-4-carboxymethylenebut-2-en-1,4-olide + H2O <=> 2-Chloromaleylacetate (R05511, EC 3.1.1.45). Catalysed by carboxymethylenebutenolidase: IM701_15305.
trans-4-Carboxymethylenebut-2-en-4-olide <=> 2-Maleylacetate. trans-4-Carboxymethylenebut-2-en-4-olide + H2O <=> 2-Maleylacetate (R06838, EC 3.1.1.45). Catalysed by carboxymethylenebutenolidase: IM701_15305.
3-Chlorocatechol <=> 3-Chloro-2-hydroxymuconic semialdehyde. 3-Chlorocatechol + Oxygen <=> 3-Chloro-2-hydroxymuconic semialdehyde (R07827, EC 1.13.11.39). Catalysed by biphenyl-2,3-diol 1,2-dioxygenase: IM701_20340.
Urea-1-carboxylate <=> CO2. Urea-1-carboxylate + H2O <=> 2 CO2 + 2 Ammonia (R00005, EC 3.5.1.54). Catalysed by allophanate hydrolase: atzF (IM701_09820).
D-Mannonate <=> 2-Dehydro-3-deoxy-D-gluconate. D-Mannonate <=> 2-Dehydro-3-deoxy-D-gluconate + H2O (R05606, EC 4.2.1.8). Catalysed by mannonate dehydratase: manD (IM701_17170), manD (IM701_17215).
Limonene-1,2-epoxide <=> Limonene-1,2-diol. Limonene-1,2-epoxide + H2O <=> Limonene-1,2-diol (R05784, EC 3.3.2.8). Catalysed by limonene-1,2-epoxide hydrolase: IM701_07340.
2,5-Dichloro-carboxymethylenebut-2-en-4-olide <=> 2,5-Dichloro-4-oxohex-2-enedioate. 2,5-Dichloro-carboxymethylenebut-2-en-4-olide + H2O <=> 2,5-Dichloro-4-oxohex-2-enedioate (R06835, EC 3.1.1.45). Catalysed by carboxymethylenebutenolidase: IM701_15305.
4-Hydroxyphenacyl alcohol <=> 4-Hydroxybenzoate. 4-Hydroxyphenacyl alcohol + Oxygen <=> 4-Hydroxybenzoate + Formate (R01305, EC 1.13.11.41). Catalysed by 2,4'-dihydroxyacetophenone dioxygenase: IM701_08385, IM701_08390, IM701_08395.
1-Methylnaphthalene <=> cis-1,2-Dihydroxy-1,2-dihydro-8-methylnaphthalene. 1-Methylnaphthalene + Oxygen + NADH + H+ <=> cis-1,2-Dihydroxy-1,2-dihydro-8-methylnaphthalene + NAD+ (R06909, EC 1.14.12.12). Catalysed by naphthalene 1,2-dioxygenase subunit alpha: IM701_21205.
1-Hydroxymethylnaphthalene <=> 1-Naphthaldehyde. 1-Hydroxymethylnaphthalene + NAD+ <=> 1-Naphthaldehyde + NADH + H+ (R06917, EC 1.1.1.1). Catalysed by S-(hydroxymethyl)glutathione dehydrogenase / alcohol dehydrogenase: IM701_03645, IM701_12085, IM701_18050.
(2-Naphthyl)methanol <=> 2-Naphthaldehyde. (2-Naphthyl)methanol + NAD+ <=> 2-Naphthaldehyde + NADH + H+ (R06927, EC 1.1.1.1). Catalysed by S-(hydroxymethyl)glutathione dehydrogenase / alcohol dehydrogenase: IM701_03645, IM701_12085, IM701_18050.
(2-Naphthyl)methanol <=> cis-1,2-Dihydroxy-1,2-dihydro-7-hydroxymethylnaphthalene. (2-Naphthyl)methanol + Oxygen + NADH + H+ <=> cis-1,2-Dihydroxy-1,2-dihydro-7-hydroxymethylnaphthalene + NAD+ (R06930, EC 1.14.12.12). Catalysed by naphthalene 1,2-dioxygenase subunit alpha: IM701_21205.
2-Methylnaphthalene <=> cis-1,2-Dihydroxy-1,2-dihydro-7-methylnaphthalene. 2-Methylnaphthalene + Oxygen + NADH + H+ <=> cis-1,2-Dihydroxy-1,2-dihydro-7-methylnaphthalene + NAD+ (R06937, EC 1.14.12.12). Catalysed by naphthalene 1,2-dioxygenase subunit alpha: IM701_21205.
2-Phenylacetamide <=> Phenylacetic acid. 2-Phenylacetamide + H2O <=> Phenylacetic acid + Ammonia (R02540, EC 3.5.1.4). Catalysed by amidase: IM701_16515.
alpha-Oxo-benzeneacetic acid <=> Benzaldehyde. alpha-Oxo-benzeneacetic acid <=> Benzaldehyde + CO2 (R01764, EC 4.1.1.7). Catalysed by benzoylformate decarboxylase: IM701_09465.
Anthracene <=> Anthracene-cis-1,2-dihydrodiol. Anthracene + Oxygen + NADH + H+ <=> Anthracene-cis-1,2-dihydrodiol + NAD+ (R07704, EC 1.14.12.12). Catalysed by naphthalene 1,2-dioxygenase subunit alpha: IM701_21205.
Nitrobenzene <=> Catechol. Nitrobenzene + Oxygen + NADH + H+ <=> Catechol + Nitrite + NAD+ (R07706, EC 1.14.12.23). Catalysed by naphthalene 1,2-dioxygenase subunit alpha: IM701_21205.
Thiobenzamide <=> Thiobenzamide S-oxide. Thiobenzamide + Oxygen + NADPH + H+ <=> Thiobenzamide S-oxide + NADP+ + H2O (R07836, EC 1.14.13.-). Catalysed by monooxygenase: IM701_08700, IM701_12275.
Thiobenzamide S-oxide <=> Thiobenzamide S,S-dioxide. Thiobenzamide S-oxide + NADPH + H+ + Oxygen <=> Thiobenzamide S,S-dioxide + NADP+ + H2O (R07837, EC 1.14.13.-). Catalysed by monooxygenase: IM701_08700, IM701_12275.
Benzamide <=> Benzoate. Benzamide + H2O <=> Benzoate + Ammonia (R05590, EC 3.5.1.4). Catalysed by amidase: IM701_16515.
2-Fluorobenzoate <=> 2-Fluorocyclohexadiene-cis,cis-1,2-diol-1-carboxylate. 2-Fluorobenzoate + NADH + H+ + Oxygen <=> 2-Fluorocyclohexadiene-cis,cis-1,2-diol-1-carboxylate + NAD+ (R08100, EC 1.14.12.10). Catalysed by benzoate/toluate 1,2-dioxygenase subunit alpha: IM701_09460, IM701_21030; benzoate/toluate 1,2-dioxygenase subunit beta: IM701_09455, IM701_21025.
2-Fluorobenzoate <=> 6-Fluorocyclohexadiene-cis,cis-1,2-diol-1-carboxylate. 2-Fluorobenzoate + NADH + H+ + Oxygen <=> 6-Fluorocyclohexadiene-cis,cis-1,2-diol-1-carboxylate + NAD+ (R08101, EC 1.14.12.10). Catalysed by benzoate/toluate 1,2-dioxygenase subunit alpha: IM701_09460, IM701_21030; benzoate/toluate 1,2-dioxygenase subunit beta: IM701_09455, IM701_21025.
5-Fluoromuconolactone <=> 2-Maleylacetate. 5-Fluoromuconolactone + H2O <=> 2-Maleylacetate + Hydrofluoric acid (R08120, EC 3.1.1.45). Catalysed by carboxymethylenebutenolidase: IM701_15305.
4-Fluoromuconolactone <=> 2-Maleylacetate. 4-Fluoromuconolactone + H2O <=> 2-Maleylacetate + Hydrofluoric acid (R08121, EC 3.1.1.45). Catalysed by carboxymethylenebutenolidase: IM701_15305.
3-Fluorobenzoate <=> 3-Fluorocyclohexadiene-cis,cis-1,2-diol-1-carboxylate. 3-Fluorobenzoate + NADH + Oxygen + H+ <=> 3-Fluorocyclohexadiene-cis,cis-1,2-diol-1-carboxylate + NAD+ (R08108, EC 1.14.12.10). Catalysed by benzoate/toluate 1,2-dioxygenase subunit alpha: IM701_09460, IM701_21030; benzoate/toluate 1,2-dioxygenase subunit beta: IM701_09455, IM701_21025.
3-Fluorocyclohexadiene-cis,cis-1,2-diol-1-carboxylate <=> 3-Fluorocatechol. 3-Fluorocyclohexadiene-cis,cis-1,2-diol-1-carboxylate + NAD+ <=> 3-Fluorocatechol + NADH + CO2 + H+ (R08111, EC 1.3.1.25). Catalysed by dihydroxycyclohexadiene carboxylate dehydrogenase: IM701_20835.
3-Fluorobenzoate <=> 5-Fluorocyclohexadiene-cis,cis-1,2-diol-1-carboxylate. 3-Fluorobenzoate + NADH + H+ + Oxygen <=> 5-Fluorocyclohexadiene-cis,cis-1,2-diol-1-carboxylate + NAD+ (R08109, EC 1.14.12.10). Catalysed by benzoate/toluate 1,2-dioxygenase subunit alpha: IM701_09460, IM701_21030; benzoate/toluate 1,2-dioxygenase subunit beta: IM701_09455, IM701_21025.
5-Fluorocyclohexadiene-cis,cis-1,2-diol-1-carboxylate <=> 4-Fluorocatechol. 5-Fluorocyclohexadiene-cis,cis-1,2-diol-1-carboxylate + NAD+ <=> 4-Fluorocatechol + NADH + CO2 + H+ (R08112, EC 1.3.1.25). Catalysed by dihydroxycyclohexadiene carboxylate dehydrogenase: IM701_20835.
4-Fluorobenzoate <=> 4-Fluorocyclohexadiene-cis,cis-1,2-diol-1-carboxylate. 4-Fluorobenzoate + NADH + H+ + Oxygen <=> 4-Fluorocyclohexadiene-cis,cis-1,2-diol-1-carboxylate + NAD+ (R08110, EC 1.14.12.10). Catalysed by benzoate/toluate 1,2-dioxygenase subunit alpha: IM701_09460, IM701_21030; benzoate/toluate 1,2-dioxygenase subunit beta: IM701_09455, IM701_21025.
4-Fluorocyclohexadiene-cis,cis-1,2-diol-1-carboxylate <=> 4-Fluorocatechol. 4-Fluorocyclohexadiene-cis,cis-1,2-diol-1-carboxylate + NAD+ <=> 4-Fluorocatechol + NADH + CO2 + H+ (R08113, EC 1.3.1.25). Catalysed by dihydroxycyclohexadiene carboxylate dehydrogenase: IM701_20835.
2,3,5-Trichlorodienelactone <=> 2,3,5-Trichloromaleylacetate. 2,3,5-Trichlorodienelactone + H2O <=> 2,3,5-Trichloromaleylacetate (R09136, EC 3.1.1.45). Catalysed by carboxymethylenebutenolidase: IM701_15305.
Benzo[a]pyrene <=> Benzo[a]pyrene-cis-9,10-dihydrodiol. Benzo[a]pyrene + Oxygen + NADH + H+ <=> Benzo[a]pyrene-cis-9,10-dihydrodiol + NAD+ (R09159, EC 1.14.12.12). Catalysed by naphthalene 1,2-dioxygenase subunit alpha: IM701_21205.
3-Chloro-2-methyldienelactone <=> 3-Chloro-2-methylmaleylacetate. 3-Chloro-2-methyldienelactone + H2O <=> 3-Chloro-2-methylmaleylacetate (R09220, EC 3.1.1.45). Catalysed by carboxymethylenebutenolidase: IM701_15305.
2-Chloro-5-methyl-cis-dienelactone <=> 2-Chloro-5-methylmaleylacetate. 2-Chloro-5-methyl-cis-dienelactone + H2O <=> 2-Chloro-5-methylmaleylacetate (R09222, EC 3.1.1.45). Catalysed by carboxymethylenebutenolidase: IM701_15305.
2,4-Dinitrotoluene <=> 4-Methyl-5-nitrocatechol. 2,4-Dinitrotoluene + NADH + Oxygen + H+ <=> 4-Methyl-5-nitrocatechol + NAD+ + Nitrite (R09233, EC 1.14.12.24). Catalysed by naphthalene 1,2-dioxygenase subunit alpha: IM701_21205.
3-O-Methylgallate <=> 2-Pyrone-4,6-dicarboxylate. 3-O-Methylgallate + Oxygen <=> 2-Pyrone-4,6-dicarboxylate + Methanol (R04280, EC 1.13.11.8). Catalysed by protocatechuate 4,5-dioxygenase, alpha chain: ligA, IM701_11995; protocatechuate 4,5-dioxygenase, beta chain: IM701_02460, IM701_12000.
3-O-Methylgallate <=> Gallate. 3-O-Methylgallate + Tetrahydrofolate <=> Gallate + 5-Methyltetrahydrofolate (R09271, EC 2.1.1.341). Catalysed by vanillate/3-O-methylgallate O-demethylase: IM701_13020.
Gallate <=> (1E)-4-Oxobut-1-ene-1,2,4-tricarboxylate. Gallate + Oxygen <=> (1E)-4-Oxobut-1-ene-1,2,4-tricarboxylate (R09565, EC 1.13.11.8). Catalysed by protocatechuate 4,5-dioxygenase, alpha chain: ligA, IM701_11995; protocatechuate 4,5-dioxygenase, beta chain: IM701_02460, IM701_12000.
3-O-Methylgallate <=> 4-Carboxy-2-hydroxy-6-methoxy-6-oxohexa-2,4-dienoate. 3-O-Methylgallate + Oxygen <=> 4-Carboxy-2-hydroxy-6-methoxy-6-oxohexa-2,4-dienoate (R09272, EC 1.13.11.8). Catalysed by protocatechuate 4,5-dioxygenase, alpha chain: ligA, IM701_11995; protocatechuate 4,5-dioxygenase, beta chain: IM701_02460, IM701_12000.
(4S)-Limonene-1,2-epoxide <=> (1R,2R,4S)-Limonene-1,2-diol. (4S)-Limonene-1,2-epoxide + H2O <=> (1R,2R,4S)-Limonene-1,2-diol (R09387, EC 3.3.2.8). Catalysed by limonene-1,2-epoxide hydrolase: IM701_07340.
Epiandrosterone <=> 5alpha-Androstane-3,17-dione. Epiandrosterone + NAD+ <=> 5alpha-Androstane-3,17-dione + NADH + H+ (R09956, EC 1.1.1.51). Catalysed by 3(or 17)beta-hydroxysteroid dehydrogenase: IM701_16270, IM701_17260.
Dehydroepiandrosterone <=> 5-Androstene-3,17-dione. Dehydroepiandrosterone + NAD+ <=> 5-Androstene-3,17-dione + NADH + H+ (R09957, EC 1.1.1.51). Catalysed by 3(or 17)beta-hydroxysteroid dehydrogenase: IM701_16270, IM701_17260.
5-Androstene-3,17-dione <=> Androstenedione (R09955, EC 5.3.3.1). Catalysed by steroid Delta-isomerase: IM701_15520, IM701_20410.
(-)-3-exo-Hydroxycamphor <=> (-)-Bornane-2,5-dione. (-)-3-exo-Hydroxycamphor + NAD+ <=> (-)-Bornane-2,5-dione + NADH + H+ (R13093, EC 1.1.1.327). Catalysed by 5-exo-hydroxycamphor dehydrogenase: IM701_19235.
(-)-Bornane-2,5-dione <=> (-)-5-Oxo-1,2-campholide. (-)-Bornane-2,5-dione + Reduced FMN + Oxygen <=> (-)-5-Oxo-1,2-campholide + FMN + H2O (R12149, EC 1.14.14.155). Catalysed by 3,6-diketocamphane 1,6-monooxygenase: IM701_19190.
3,24-Dioxocholest-4-en-26-oyl-CoA <=> 3-Oxochol-4-en-24-oyl-CoA. 3,24-Dioxocholest-4-en-26-oyl-CoA + CoA <=> 3-Oxochol-4-en-24-oyl-CoA + Propanoyl-CoA (R13467, EC 2.3.1.16). Catalysed by acetyl-CoA acyltransferase: IM701_04010, IM701_12120, IM701_15485, IM701_15525, IM701_20405, IM701_20440.
3,22-Dioxochol-4-en-24-oyl-CoA <=> 3-Oxopregnene-20-carboxyl-CoA. 3,22-Dioxochol-4-en-24-oyl-CoA + CoA <=> 3-Oxopregnene-20-carboxyl-CoA + Acetyl-CoA (R13471, EC 2.3.1.16). Catalysed by acetyl-CoA acyltransferase: IM701_04010, IM701_12120, IM701_15485, IM701_15525, IM701_20405, IM701_20440.
3-Oxo-4,17-pregnadiene-20-carboxyl-CoA <=> 17-Hydroxy-3-oxo-4-pregnene-20-carboxyl-CoA. 3-Oxo-4,17-pregnadiene-20-carboxyl-CoA + H2O <=> 17-Hydroxy-3-oxo-4-pregnene-20-carboxyl-CoA (R13473, EC 4.2.1.-). Catalysed by 3-oxo-4,17-pregnadiene-20-carboxyl-CoA hydratase beta subunit: IM701_20255.
3-[(3aS,4S,5R,7aS)-5-Hydroxy-7a-methyl-1-oxooctahydro-1H-inden-4-yl]-3-oxopropanoyl-CoA <=> (3aS,4S,5R,7aS)-5-Hydroxy-7a-methyl-1-oxooctahydro-1H-indene-4-carboxyl-CoA + Acetyl-CoA. 3-[(3aS,4S,5R,7aS)-5-Hydroxy-7a-methyl-1-oxooctahydro-1H-inden-4-yl]-3-oxopropanoyl-CoA + CoA <=> (3aS,4S,5R,7aS)-5-Hydroxy-7a-methyl-1-oxooctahydro-1H-indene-4-carboxyl-CoA + Acetyl-CoA (R13479, EC 2.3.1.16). Catalysed by acetyl-CoA acyltransferase: IM701_04010, IM701_12120, IM701_15485, IM701_15525, IM701_20405, IM701_20440.
(3aS,4S,5R,7aS)-5-Hydroxy-7a-methyl-1-oxooctahydro-1H-indene-4-carboxyl-CoA <=> (7aS)-7a-Methyl-1,5-dioxo-2,3,5,6,7,7a-hexahydro-1H-indene-4-carboxyl-CoA (R13480). Catalysed by hydroxylacyl dehydrogenase: IM701_15510, IM701_20420; acyl-CoA dehydrogenase: IM701_15465, IM701_20460.
(3R)-2-(2-carboxyethyl)-3-methyl-6-oxocyclohex-1-ene-1-carboxyl-CoA <=> 9-Carboxy-6-methyl-3,7-dioxononanoyl-CoA. (3R)-2-(2-carboxyethyl)-3-methyl-6-oxocyclohex-1-ene-1-carboxyl-CoA + H2O <=> 9-Carboxy-6-methyl-3,7-dioxononanoyl-CoA (R13482, EC 4.1.-.-). Catalysed by COCHEA-CoA hydrolase alpha subunit: IM701_20475.
9-Carboxy-6-methyl-3,7-dioxononanoyl-CoA <=> 7-Carboxy-4-methyl-5-oxoheptanoyl-CoA. 9-Carboxy-6-methyl-3,7-dioxononanoyl-CoA + CoA <=> 7-Carboxy-4-methyl-5-oxoheptanoyl-CoA + Acetyl-CoA (R13483, EC 2.3.1.16). Catalysed by acetyl-CoA acyltransferase: IM701_04010, IM701_12120, IM701_15485, IM701_15525, IM701_20405, IM701_20440.
Guanidine <=> Carboxyguanidine. ATP + Guanidine + HCO3- <=> ADP + Orthophosphate + Carboxyguanidine (R13626, EC 6.3.4.26). Catalysed by urea/guanidine carboxylase: uca (IM701_09815).
Carboxyguanidine <=> Urea-1-carboxylate. Carboxyguanidine + H2O <=> Urea-1-carboxylate + Ammonia (R13628, EC 3.5.1.140). Catalysed by carboxyguanidine deiminase: IM701_09805; carboxyguanidine deiminase: IM701_09810.

[Other genes on the map]
IM701_06855: CoA transferase [K01796; EC 5.1.99.4]
IM701_02615: ferredoxin, 2Fe-2S [K04755]
IM701_11130: ferredoxin, 2Fe-2S [K04755]
IM701_17870: ferredoxin, 2Fe-2S [K04755]
IM701_19255: ferredoxin, 2Fe-2S [K04755]
IM701_09510: p-hydroxycinnamoyl CoA hydratase\/lyase [K18383; EC 4.1.2.61]
IM701_19225: flavin reductase family protein [K29157; EC 1.5.1.42]

[Modules complete in this genome]
Pentose phosphate pathway, non-oxidative phase, fructose-6P => ribose-5P (M00007)
Entner-Doudoroff pathway, glucose-6P => glyceraldehyde-3P + pyruvate (M00008)
Assimilatory sulfate reduction, sulfate => H2S (M00176)
Assimilatory nitrate reduction, nitrate => ammonia (M00531)
Catechol meta-cleavage, catechol => acetyl-CoA / 4-methylcatechol => propanoyl-CoA (M00569)
CAM (Crassulacean acid metabolism), dark (M00168)
CAM (Crassulacean acid metabolism), light (M00169)
